Cardiolipin Biosynthesis CL(18:1(9Z)/18:4(6Z,9Z,12Z,15Z)/18:4(6Z,9Z,12Z,15Z)/16:0) (SMP0215030)

Organism: Homo sapiens
Category: Metabolite Pathway / Metabolic

Reactions among these elements
1. Dihydroxyacetone phosphate + NADH => Glycerol 3-phosphate + NAD; enzyme: Glycerol-3-phosphate dehydrogenase [NAD(+)], cytoplasmic (GPD1)
2. Oleoyl-CoA + Glycerol 3-phosphate => Coenzyme A + LysoPA(18:1(9Z)/0:0); enzyme: Glycerol-3-phosphate acyltransferase (GPAM), glycerol-3-phosphate acyltransferase
3. LysoPA(18:1(9Z)/0:0) + Stearidonoyl-CoA => Coenzyme A + PA(18:1(9Z)/18:4(6Z,9Z,12Z,15Z)); enzyme: 1-Acyl-sn-glycerol-3-phosphate acyltransferase epsilon

Proteins
Glycerol-3-phosphate dehydrogenase [NAD(+)], cytoplasmic (GPD1, P21695); 1-Acyl-sn-glycerol-3-phosphate acyltransferase epsilon (AGPAT5, Q9NUQ2); Phosphatidate cytidylyltransferase 2 (CDS2, O95674); CDP-diacylglycerol--glycerol-3-phosphate 3-phosphatidyltransferase, mitochondrial (PGS1, Q32NB8); Phosphatidylglycerophosphatase and protein-tyrosine phosphatase 1 (PTPMT1, Q8WUK0); Cardiolipin synthase (CRLS1, Q9UJA2); Glycerol-3-phosphate acyltransferase

Genes in the diagram
GPAM

Metabolites
Coenzyme A; Cytidine monophosphate; Cytidine triphosphate; Dihydroxyacetone phosphate; Glycerol 3-phosphate; Hydrogen Ion; LysoPA(18:1(9Z)/0:0); NAD; NADH; Oleoyl-CoA; PA(18:1(9Z)/18:4(6Z,9Z,12Z,15Z)); PG(16:0/16:0); Phosphate; Pyrophosphate; Stearidonoyl-CoA; Water

Description
Cardiolipin (CL) is an important component of the inner mitochondrial membrane where it constitutes about 20% of the total lipid composition. It is essential for the optimal function of numerous enzymes that are involved in mitochondrial energy metabolism (Wikipedia). Cardiolipin biosynthesis occurs mainly in the mitochondria, but there also exists an alternative synthesis route for CDP-diacylglycerol that takes place in the endoplasmic reticulum. This second route may supplement this pathway. All membrane-localized enzymes are coloured dark green in the image. First, dihydroxyacetone phosphate (or glycerone phosphate) from glycolysis is used by the cytosolic enzyme glycerol-3-phosphate dehydrogenase [NAD(+)] to synthesize sn-glycerol 3-phosphate. Second, the mitochondrial outer membrane enzyme glycerol-3-phosphate acyltransferase esterifies an acyl-group to the sn-1 position of sn-glycerol 3-phosphate to form 1-acyl-sn-glycerol 3-phosphate (lysophosphatidic acid or LPA). Third, the enzyme 1-acyl-sn-glycerol-3-phosphate acyltransferase converts LPA into phosphatidic acid (PA or 1,2-diacyl-sn-glycerol 3-phosphate) by esterifying an acyl-group to the sn-2 position of the glycerol backbone. PA is then transferred to the inner mitochondrial membrane to continue cardiolipin synthesis. Fourth, magnesium-dependent phosphatidate cytidylyltransferase catalyzes the conversion of PA into CDP-diacylglycerol. Fifth, CDP-diacylglycerol--glycerol-3-phosphate 3-phosphatidyltransferase synthesizes phosphatidylglycerophosphate (PGP). Sixth, phosphatidylglycerophosphatase and protein-tyrosine phosphatase dephosphorylates PGP to form phosphatidylglycerol (PG). Last, cardiolipin synthase catalyzes the synthesis of cardiolipin by transferring a phosphatidyl group from a second CDP-diacylglycerol to PG. It requires a divalent metal cation cofactor.

References
PMID 16678169, PMID 21173190, PMID 22409430, PMID 16460752, PMID 24549054, PMID 7772607, PMID 14702039, PMID 17974005